One subsystem of Lactobacillus sp. UMNPBX15 (Tjmoutinho/Lactobacillus), a genome-scale metabolic model of Lactobacillus sp. UMNPBX15: 6 reactions and 2 genes.
The model file names no subsystems; reactions are grouped by the subsystem or pathway that their identifiers have in BiGG, VMH, KEGG or MetaCyc, so a group may be only a fragment of its pathway.

1. chenodeoxycholoyltaurine amidohydrolase, EC 3.5.1.24, 3.5.1.74
   H2O + Taurochenodeoxycholate ⇌ Taurine + Chenodiol  (cytosol)
   Genes: 2042032_._3_._peg_._145

2. Taurocholate amidohydrolase, EC 3.5.1.24
   H2O + Taurocholate ⇌ Taurine + Cholate  (cytosol)
   Genes: 2042032_._3_._peg_._145

3. Glycocholate amidohydrolase, EC 3.5.1.24
   H2O + Glycocholate ⇌ Glycine + Cholate  (cytosol)
   Genes: 2042032_._3_._peg_._145

4. Glycochenodeoxycholate amidohydrolase, EC 3.5.1.24
   H2O + Glycochenodeoxycholate ⇌ Glycine + Chenodiol  (cytosol)
   Genes: 2042032_._3_._peg_._145

5. 3alpha,7alpha,12alpha-trihydroxy-5beta-cholanoyl-CoA:propanoyl-CoA C-acyltransferase, EC 2.3.1.176
   Propionyl-CoA + Choloyl-CoA ⇌ CoA + 3alpha,7alpha,12alpha-Trihydroxy-5beta-24-oxocholestanoyl-CoA  (cytosol)
   Genes: 2042032_._3_._peg_._2082

6. Propanoyl-CoA:acetyl-CoA C-acyltransferase, EC 2.3.1.176
   Propionyl-CoA + Chenodeoxycholoyl-CoA ⇌ CoA + 3alpha,7alpha-Dihydroxy-5beta-24-oxocholestanoyl-CoA  (cytosol)
   Genes: 2042032_._3_._peg_._2082

Subsystem: Primary bile acid biosynthesis